Stanieria-Cyanosphaera (paromita98/RECONSTRUCTION-OF-GENOME-SCALE-METABOLIC-MODEL): cis-vaccenate biosynthesis
Organism: Stanieria cyanosphaera
52 reactions and 9 genes.

1. Dodecanoyl-[acyl-carrier protein]:malonyl-CoA C-acyltransferase(decarboxylating, oxoacyl- and enoyl-reducing) (rxn05324_c0), EC 2.3.1.86
   H+ + NADH + (2E)-Dodecenoyl-[acp] => NAD + Dodecanoyl-ACP  (cytosol)
   Genes: NC_019748_1_245773_247245 or NC_019748_1_2806645_2807409

2. dodecanoyl-[acyl-carrier-protein]:malonyl-[acyl-carrier-protein] C-acyltransferase (decarboxylating) (rxn05345_c0), EC 2.3.1.179, 2.3.1.41
   H+ + Dodecanoyl-ACP + Malonyl-acyl-carrierprotein- => CO2 + 3-oxotetradecanoyl-acp + ACP  (cytosol)
   Genes: NC_019748_1_1023802_1025031 or NC_019748_1_1466437_1467402 or NC_019748_1_245773_247245

3. (3R)-3-Hydroxytetradecanoyl-[acyl-carrier-protein]:NADP+ oxidoreductase (rxn05342_c0), EC 2.3.1.86
   NADP + HMA <=> H+ + NADPH + 3-oxotetradecanoyl-acp  (cytosol)
   Genes: NC_019748_1_245773_247245 or NC_019748_1_2458423_2459154

4. Dodecanoyl-[acyl-carrier-protein] hydrolase (rxn06556_c0), EC 3.1.2.21
   H2O + Dodecanoyl-ACP => H+ + ACP + ddca  (cytosol)
   Genes: NC_019748_1_3321211_3323508 or NC_019748_1_4736581_4734368 or NC_019765_1_283490_285493 or NC_019765_1_302594_305059

5. (3R)-3-Hydroxybutanoyl-[acyl-carrier-protein] hydro-lyase (rxn05329_c0), EC 4.2.1.59, 4.2.1.58, 4.2.1.60, 4.2.1.61
   (R)-3-Hydroxybutanoyl-[acyl-carrier protein] => H2O + But-2-enoyl-[acyl-carrier protein]  (cytosol)

6. Butyryl-[acyl-carrier protein]:malonyl-CoA C-acyltransferase(decarboxylating, oxoacyl- and enoyl-reducing) (rxn05322_c0), EC 2.3.1.86
   H+ + NADH + But-2-enoyl-[acyl-carrier protein] => NAD + Butyryl-ACP  (cytosol)
   Genes: NC_019748_1_245773_247245 or NC_019748_1_2806645_2807409

7. butyryl-[acyl-carrier protein]:malonyl-[acyl-carrier-protein] C-acyltransferase (decarboxylating) (rxn05346_c0), EC 2.3.1.179, 2.3.1.41
   H+ + Butyryl-ACP + Malonyl-acyl-carrierprotein- => CO2 + 3-Oxohexanoyl-[acp] + ACP  (cytosol)
   Genes: NC_019748_1_1023802_1025031 or NC_019748_1_1466437_1467402 or NC_019748_1_245773_247245

8. (3R)-3-Hydroxyhexanoyl-[acyl-carrier-protein]:NADP+ oxidoreductase (rxn05337_c0), EC 2.3.1.86
   NADP + D-3-Hydroxyhexanoyl-[acp] <=> H+ + NADPH + 3-Oxohexanoyl-[acp]  (cytosol)
   Genes: NC_019748_1_245773_247245 or NC_019748_1_2458423_2459154

9. 3-hydroxyacyl-[acyl-carrier-protein] dehydratase (n-C4:0) (rxn07981_c0), EC 4.2.1.59, 4.2.1.58, 4.2.1.60, 4.2.1.61
   (R)-3-Hydroxyacyl-[acyl-carrier protein] <=> H2O + But-2-enoyl-[acyl-carrier protein]  (cytosol)

10. (3R)-3-Hydroxybutanoyl-[acyl-carrier-protein] hydro-lyase (rxn05330_c0), EC 2.3.1.86
   D-3-Hydroxyhexanoyl-[acp] <=> H2O + (2E)-Hexenoyl-[acp]  (cytosol)
   Genes: NC_019748_1_245773_247245

11. Hexanoyl-[acyl-carrier protein]:malonyl-CoA C-acyltransferase(decarboxylating, oxoacyl- and enoyl-reducing) (rxn05326_c0), EC 2.3.1.86
   H+ + NADH + (2E)-Hexenoyl-[acp] => NAD + Hexanoyl-ACP  (cytosol)
   Genes: NC_019748_1_245773_247245 or NC_019748_1_2806645_2807409

12. hexanoyl-[acyl-carrier protein]:malonyl-[acyl-carrier-protein] C-acyltransferase (decarboxylating) (rxn05350_c0), EC 2.3.1.179, 2.3.1.41
   H+ + Hexanoyl-ACP + Malonyl-acyl-carrierprotein- => CO2 + 3-oxooctanoyl-acp + ACP  (cytosol)
   Genes: NC_019748_1_1023802_1025031 or NC_019748_1_1466437_1467402 or NC_019748_1_245773_247245

13. (3R)-3-Hydroxyoctanoyl-[acyl-carrier-protein]:NADP+ oxidoreductase (rxn05341_c0), EC 2.3.1.86
   NADP + (R)-3-Hydroxyoctanoyl-[acyl-carrier protein] <=> H+ + NADPH + 3-oxooctanoyl-acp  (cytosol)
   Genes: NC_019748_1_245773_247245 or NC_019748_1_2458423_2459154

14. (3R)-3-Hydroxypalmitoyl-[acyl-carrier-protein] hydro-lyase (rxn05332_c0), EC 2.3.1.86
   R-3-hydroxypalmitoyl-acyl-carrierprotein- <=> H2O + (2E)-Hexadecenoyl-[acp]  (cytosol)
   Genes: NC_019748_1_245773_247245

15. Hexadecanoyl-[acyl-carrier protein]:malonyl-CoA C-acyltransferase(decarboxylating, oxoacyl- and enoyl-reducing) (rxn05328_c0), EC 2.3.1.86
   H+ + NADH + (2E)-Hexadecenoyl-[acp] => NAD + hexadecanoyl-acp  (cytosol)
   Genes: NC_019748_1_245773_247245 or NC_019748_1_2806645_2807409

16. trans hexadecenoyl-[acp] reductase (rxn08392_c0), EC 1.3.1.9
   H+ + NADH + (2E)-Hexadecenoyl-[acp] => NAD + Palmitoyl-ACP  (cytosol)
   Genes: NC_019748_1_2806645_2807409

17. (3R)-3-Hydroxybutanoyl-[acyl-carrier-protein] hydro-lyase (rxn05334_c0), EC 2.3.1.86
   (R)-3-Hydroxyoctanoyl-[acyl-carrier protein] => H2O + (2E)-Octenoyl-[acp]  (cytosol)
   Genes: NC_019748_1_245773_247245

18. Octanoyl-[acyl-carrier protein]:malonyl-CoA C-acyltransferase(decarboxylating, oxoacyl- and enoyl-reducing) (rxn05325_c0), EC 2.3.1.86
   H+ + NADH + (2E)-Octenoyl-[acp] => NAD + Octanoyl-ACP  (cytosol)
   Genes: NC_019748_1_245773_247245 or NC_019748_1_2806645_2807409

19. Octanoyl-[acyl-carrier protein]:malonyl-[acyl-carrier-protein] C-acyltransferase (decarboxylating) (rxn05343_c0), EC 2.3.1.179, 2.3.1.41
   H+ + Octanoyl-ACP + Malonyl-acyl-carrierprotein- => CO2 + 3-oxodecanoyl-acp + ACP  (cytosol)
   Genes: NC_019748_1_1023802_1025031 or NC_019748_1_1466437_1467402 or NC_019748_1_245773_247245

20. (3R)-3-Hydroxydecanoyl-[acyl-carrier-protein]:NADP+ oxidoreductase (rxn05338_c0), EC 2.3.1.86
   H+ + NADPH + 3-oxodecanoyl-acp => NADP + (R)-3-Hydroxydecanoyl-[acyl-carrier protein]  (cytosol)
   Genes: NC_019748_1_245773_247245 or NC_019748_1_2458423_2459154

21. (3R)-3-Hydroxybutanoyl-[acyl-carrier-protein] hydro-lyase (rxn05333_c0), EC 2.3.1.86
   (R)-3-Hydroxydecanoyl-[acyl-carrier protein] <=> H2O + (2E)-Decenoyl-[acp]  (cytosol)
   Genes: NC_019748_1_245773_247245

22. Decanoyl-[acyl-carrier protein]:malonyl-CoA C-acyltransferase(decarboxylating, oxoacyl- and enoyl-reducing) (rxn05327_c0), EC 2.3.1.86
   H+ + NADH + (2E)-Decenoyl-[acp] => NAD + Decanoyl-ACP  (cytosol)
   Genes: NC_019748_1_245773_247245 or NC_019748_1_2806645_2807409

23. Decanoyl-[acyl-carrier protein]:malonyl-[acyl-carrier-protein] C-acyltransferase (decarboxylating) (rxn05348_c0), EC 2.3.1.179, 2.3.1.41
   H+ + Decanoyl-ACP + Malonyl-acyl-carrierprotein- => CO2 + 3-oxododecanoyl-acp + ACP  (cytosol)
   Genes: NC_019748_1_1023802_1025031 or NC_019748_1_1466437_1467402 or NC_019748_1_245773_247245

24. (3R)-3-Hydroxydodecanoyl-[acyl-carrier-protein]:NADP+ oxidoreductase (rxn05340_c0), EC 2.3.1.86
   NADP + D-3-Hydroxydodecanoyl-[acp] <=> H+ + NADPH + 3-oxododecanoyl-acp  (cytosol)
   Genes: NC_019748_1_245773_247245 or NC_019748_1_2458423_2459154

25. fatty-acyl-ACP hydrolase (rxn08433_c0), EC 3.1.2.14
   H2O + Decanoyl-ACP => H+ + ACP + Decanoate  (cytosol)

26. fatty-acyl-ACP hydrolase (rxn08438_c0), EC 3.1.2.14
   H2O + Octanoyl-ACP => H+ + ACP + octanoate  (cytosol)

27. (3R)-3-Hydroxypalmitoyl-[acyl-carrier-protein] hydro-lyase (rxn05335_c0), EC 2.3.1.86
   HMA <=> H2O + (2E)-Tetradecenoyl-[acp]  (cytosol)
   Genes: NC_019748_1_245773_247245

28. Tetradecanoyl-[acyl-carrier protein]:malonyl-CoA C-acyltransferase(decarboxylating, oxoacyl- and enoyl-reducing) (rxn05323_c0), EC 2.3.1.86
   H+ + NADH + (2E)-Tetradecenoyl-[acp] => NAD + Myristoyl-ACP  (cytosol)
   Genes: NC_019748_1_245773_247245 or NC_019748_1_2806645_2807409

29. Tetradecanoyl-[acyl-carrier protein]:malonyl-[acyl-carrier-protein] C-acyltransferase (decarboxylating) (rxn05344_c0), EC 2.3.1.179, 2.3.1.41
   H+ + Myristoyl-ACP + Malonyl-acyl-carrierprotein- => CO2 + 3-oxohexadecanoyl-acp + ACP  (cytosol)
   Genes: NC_019748_1_1023802_1025031 or NC_019748_1_1466437_1467402 or NC_019748_1_245773_247245

30. (3R)-3-Hydroxypalmitoyl-[acyl-carrier-protein]:NADP+ oxidoreductase (rxn05336_c0), EC 2.3.1.86
   NADP + R-3-hydroxypalmitoyl-acyl-carrierprotein- <=> H+ + NADPH + 3-oxohexadecanoyl-acp  (cytosol)
   Genes: NC_019748_1_245773_247245 or NC_019748_1_2458423_2459154

31. fatty-acyl-ACP hydrolase (rxn08434_c0), EC 3.1.2.14
   H2O + Myristoyl-ACP => H+ + ACP + Myristic acid  (cytosol)

32. (3R)-3-Hydroxybutanoyl-[acyl-carrier protein]:NADP+ oxidoreductase (rxn05339_c0), EC 2.3.1.86
   NADP + (R)-3-Hydroxybutanoyl-[acyl-carrier protein] <=> H+ + NADPH + Acetoacetyl-ACP  (cytosol)
   Genes: NC_019748_1_245773_247245 or NC_019748_1_2458423_2459154

33. Acyl-[acyl-carrier-protein]:malonyl-[acyl-carrier-protein] C-acyltransferase (decarboxylating) (rxn05347_c0), EC 2.3.1.179, 2.3.1.41
   H+ + Malonyl-acyl-carrierprotein- + Acetyl-ACP => CO2 + Acetoacetyl-ACP + ACP  (cytosol)
   Genes: NC_019748_1_1023802_1025031 or NC_019748_1_1466437_1467402 or NC_019748_1_245773_247245

34. acyl-[acyl-carrier-protein]:NAD+ oxidoreductase (rxn05994_c0), EC 1.3.1.9
   H+ + NADH + trans-2,3-Dehydroacyl-[acyl-carrier protein] => NAD + Acyl-[acyl-carrier protein]  (cytosol)
   Genes: NC_019748_1_2806645_2807409

35. (3R)-3-Hydroxypalmitoyl-[acyl-carrier protein] hydro-lyase (rxn06698_c0), EC 4.2.1.59, 4.2.1.58, 4.2.1.60, 4.2.1.61
   R-3-hydroxypalmitoyl-acyl-carrierprotein- <=> H2O + 2-Hexadecenoyl-[acyl-carrier protein]  (cytosol)

36. rxn07579 (rxn07579_c0), EC 1.3.1.9
   H+ + NADH + (2E)-Octadecenoyl-[acp] => NAD + Stearoyl-[acyl-carrier protein]  (cytosol)
   Genes: NC_019748_1_2806645_2807409

37. RXN-9548 (rxn34724_c0), EC 3.1.2.14
   H2O + Stearoyl-[acyl-carrier protein] => H+ + ACP + ocdca  (cytosol)

38. 3-oxoacyl-[acyl-carrier-protein] reductase (n-C12:1) (rxn07987_c0), EC 1.1.1.100
   H+ + NADPH + 3-oxo-cis-dodec-5-enoyl-[acyl-carrier protein] <=> NADP + (R)-3-hydroxy-cis-dodec-5-enoyl-[acyl-carrier protein]  (cytosol)
   Genes: NC_019748_1_2458423_2459154

39. 3-hydroxyacyl-[acyl-carrier-protein] dehydratase (n-C12:1) (rxn07976_c0), EC 4.2.1.59, 4.2.1.58, 4.2.1.60, 4.2.1.61
   (R)-3-hydroxy-cis-dodec-5-enoyl-[acyl-carrier protein] => H2O + trans-3-cis-5-dodecenoyl-[acyl-carrier protein]  (cytosol)

40. enoyl-[acyl-carrier-protein] reductase (NADH) (n-C12:1) (rxn08386_c0), EC 1.3.1.9
   H+ + NADH + trans-3-cis-5-dodecenoyl-[acyl-carrier protein] <=> NAD + cis-dodec-5-enoyl-[acyl-carrier protein]  (cytosol)
   Genes: NC_019748_1_2806645_2807409

41. 3-oxoacyl-[acyl-carrier-protein] reductase (n-C14:1) (rxn07989_c0), EC 1.1.1.100
   H+ + NADPH + 3-oxo-cis-myristol-7-eoyl-[acyl-carrier protein] <=> NADP + (R)-3-hydroxy-cis-myristol-7-eoyl-[acyl-carrier protein]  (cytosol)
   Genes: NC_019748_1_2458423_2459154

42. 3-hydroxyacyl-[acyl-carrier-protein] dehydratase (n-C14:1) (rxn07977_c0), EC 4.2.1.59, 4.2.1.58, 4.2.1.60, 4.2.1.61
   (R)-3-hydroxy-cis-myristol-7-eoyl-[acyl-carrier protein] => H2O + trans-3-cis-7-myristoleoyl-[acyl-carrier protein]  (cytosol)

43. enoyl-[acyl-carrier-protein] reductase (NADH) (n-C14:1) (rxn08390_c0), EC 1.3.1.9
   H+ + NADH + trans-3-cis-7-myristoleoyl-[acyl-carrier protein] <=> NAD + Tetradecenoyl-ACP  (cytosol)
   Genes: NC_019748_1_2806645_2807409

44. 3-oxoacyl-[acyl-carrier-protein] reductase (n-C16:1) (rxn07991_c0), EC 1.1.1.100
   H+ + NADPH + 3-oxo-cis-palm-9-eoyl-[acyl-carrier protein] <=> NADP + (R)-3-hydroxy-cis-palm-9-eoyl-[acyl-carrier protein]  (cytosol)
   Genes: NC_019748_1_2458423_2459154

45. 3-hydroxyacyl-[acyl-carrier-protein] dehydratase (n-C16:1) (rxn07978_c0), EC 4.2.1.59, 4.2.1.58, 4.2.1.60, 4.2.1.61
   (R)-3-hydroxy-cis-palm-9-eoyl-[acyl-carrier protein] => H2O + trans-3-cis-9-palmitoleoyl-[acyl-carrier protein]  (cytosol)

46. enoyl-[acyl-carrier-protein] reductase (NADH) (n-C16:1) (rxn08394_c0), EC 1.3.1.9
   H+ + NADH + trans-3-cis-9-palmitoleoyl-[acyl-carrier protein] <=> NAD + Hexadecenoyl-ACP  (cytosol)
   Genes: NC_019748_1_2806645_2807409

47. 3-oxoacyl-[acyl-carrier-protein] reductase (n-C18:0) (rxn07992_c0), EC 1.1.1.100
   H+ + NADPH + 3-Oxooctadecanoyl-[acyl-carrier protein] <=> NADP + R-3-Hydroxyoctadecanoyl-acyl-carrierprotein-  (cytosol)
   Genes: NC_019748_1_2458423_2459154

48. 3-hydroxyacyl-[acyl-carrier-protein] dehydratase (n-C18:0) (rxn07979_c0), EC 4.2.1.59, 4.2.1.58, 4.2.1.60, 4.2.1.61
   R-3-Hydroxyoctadecanoyl-acyl-carrierprotein- => H2O + trans-octadec-2-enoyl-[acyl-carrier protein]  (cytosol)

49. 3-oxoacyl-[acyl-carrier-protein] reductase (n-C18:1) (rxn07993_c0), EC 1.1.1.100
   H+ + NADPH + 3-oxo-cis-vacc-11-enoyl-[acyl-carrier protein] <=> NADP + (R)-3-hydroxy-cis-vacc-11-enoyl-[acyl-carrier protein]  (cytosol)
   Genes: NC_019748_1_2458423_2459154

50. 3-hydroxyacyl-[acyl-carrier-protein] dehydratase (n-C18:1) (rxn07980_c0), EC 4.2.1.59, 4.2.1.58, 4.2.1.60, 4.2.1.61
   (R)-3-hydroxy-cis-vacc-11-enoyl-[acyl-carrier protein] => H2O + trans-3-cis-11-vacceoyl-[acyl-carrier protein]  (cytosol)

51. enoyl-[acyl-carrier-protein] reductase (NADH) (n-C18:1) (rxn08398_c0), EC 1.3.1.9
   H+ + NADH + trans-3-cis-11-vacceoyl-[acyl-carrier protein] <=> NAD + Octadecenoyl-ACP  (cytosol)
   Genes: NC_019748_1_2806645_2807409

52. fatty-acyl-ACP hydrolase (rxn09456_c0), EC 3.1.2.14
   H2O + Octadecanoyl-ACP => H+ + ACP + ocdca  (cytosol)